Heme synthesis in Escherichia coli 0 1288
Subsystem of AGORA2 Escherichia coli 0 1288, a genome-scale metabolic model of Escherichia coli 0 1288, version 2.01. It holds 9 reactions and 11 genes.

1. Ferrochelatase, Cytosol
   Fe2+ + Protoporphyrin => 2 H+ + Protoheme  (cytosol)
   Genes: BC06_RS20060

2. Heme O synthase, EC 2.5.1.-
   Farnesyl diphosphate + H2O + Protoheme => Heme O + Diphosphate  (cytosol)
   Genes: BC06_RS20290

3. glutamate-1-semialdehyde aminotransferase, EC 5.4.3.8
   L-Glutamate 1-semialdehyde <=> 5-Amino-4-oxopentanoate  (cytosol)
   Genes: BC06_RS21555

4. Porphobilinogen Synthase, EC 4.2.1.24
   2 5-Amino-4-oxopentanoate => 2 H2O + H+ + Porphobilinogen  (cytosol)
   Genes: BC06_RS20580

5. Hydroxymethylbilane Synthase, EC 2.5.1.61, 4.3.1.8
   H2O + 4 Porphobilinogen => Hydroxymethylbilane + 4 Ammonium  (cytosol)
   Genes: BC06_RS03165

6. Uroporphyrinogen-Iii Synthase, EC 4.2.1.75
   Hydroxymethylbilane => H2O + Uroporphyrinogen III  (cytosol)
   Genes: (WP_000026057.1 or BC06_RS03170) or (BC06_RS20735 or WP_001275861.1)

7. Uroporphyrinogen Decarboxylase (Uroporphyrinogen Iii), EC 4.1.1.37
   4 H+ + Uroporphyrinogen III => 4 CO2 + Coproporphyrinogen III  (cytosol)
   Genes: BC06_RS02255

8. Coproporphyrinogen Oxidase (O2 Required), EC 1.3.3.3
   Coproporphyrinogen III + 2 H+ + O2 => 2 CO2 + 2 H2O + Protoporphyrinogen IX  (cytosol)
   Genes: BC06_RS10225

9. uroporphyrinogen decarboxylase (uroporphyrinogen I), EC 4.1.1.37
   UroporphyrinogenI + 4 H+ => 4 CO2 + Coproporphyrinogen I  (cytosol)
   Genes: BC06_RS02255

Genes: BC06_RS10225, BC06_RS20060, BC06_RS21555, BC06_RS20290, BC06_RS03165, BC06_RS20580, WP_000026057.1, BC06_RS03170, BC06_RS20735, WP_001275861.1, BC06_RS02255